A KEGG organism pathway
Organism: Ensifer adhaerens Casida A (Prokaryotes > Bacteria > Alphaproteobacteria > Ensifer)
Projected from a reference pathway through KEGG orthologs, so not all of it need apply to this organism.

Reaction sequence 1
Step 1: D-Glucose 1-phosphate => dTDP-glucose. dTTP + D-Glucose 1-phosphate <=> Diphosphate + dTDP-glucose (R02328, EC 2.7.7.24). Catalysed by glucose-1-phosphate thymidylyltransferase: FA04_24305.
Step 2: dTDP-glucose => dTDP-4-oxo-6-deoxy-D-glucose. dTDP-glucose <=> dTDP-4-oxo-6-deoxy-D-glucose + H2O (R06513, EC 4.2.1.46). Catalysed by dTDP-glucose 4,6-dehydratase: FA04_24315.
Step 3: dTDP-4-oxo-6-deoxy-D-glucose <=> dTDP-4-dehydro-beta-L-rhamnose (R06514, EC 5.1.3.13). Catalysed by dTDP-4-dehydrorhamnose 3,5-epimerase: FA04_12735, FA04_24320.
Step 4: dTDP-4-dehydro-beta-L-rhamnose => dTDP-L-rhamnose. dTDP-L-rhamnose + NADP+ <=> dTDP-4-dehydro-beta-L-rhamnose + NADPH + H+ (R02777, EC 1.1.1.133). Catalysed by dTDP-4-dehydrorhamnose reductase: FA04_24310.

The pathway described above: Polyketide sugar unit biosynthesis - Ensifer adhaerens Casida A
KEGG pathway eah00523
Class: Metabolism > Metabolism of terpenoids and polyketides

Modules complete in this genome
dTDP-L-Rha biosynthesis, Glc-1P => dTDP-L-Rha (M00793)
